wProt1 (hongzhonglu/digital_cell_course): Reactions with no subsystem (part 2 of 7)
Organism: Saccharomyces cerevisiae S288C
2044 reactions and 969 genes.

223. L-1-pyrroline-3-hydroxy-5-carboxylate spontaneous conversion to L-4-hydroxyglutamate semialdehyde
   1-pyrroline-3-hydroxy-5-carboxylic acid + H+ + H2O → L-4-hydroxyglutamic semialdehyde  (mitochondrion)

224. L-2-amino-3-oxobutanoate decarboxylation (spontaneous)
   H+ + L-2-amino-3-oxobutanoate → aminoacetone + CO2  (cytoplasm)

225. Aminoacetone:oxygen oxidoreductase(deaminating)(flavin-containing)
   aminoacetone + H2O + oxygen → ammonium + hydrogen peroxide + methylglyoxal  (cytoplasm)

226. (R)-lactate hydro-lyase (reversible) (arm)
   H2O + methylglyoxal → pmet_r_4236_REV  (cytoplasm)
   Genes: HSP31 or SNO4 or HSP33 or HSP32

227. (R)-lactate hydro-lyase (reversible) (No1)
   0.000222222 prot_Q04432 + pmet_r_4236_REV → (R)-lactate + H+  (cytoplasm)
   Genes: HSP31

228. (R)-lactate hydro-lyase (arm)
   (R)-lactate + H+ → pmet_r_4236  (cytoplasm)
   Genes: HSP31 or SNO4 or HSP33 or HSP32

229. (R)-lactate hydro-lyase (No1)
   pmet_r_4236 + 0.000222222 prot_Q04432 → H2O + methylglyoxal  (cytoplasm)
   Genes: HSP31

230. (R)-lactate hydro-lyase (No2)
   pmet_r_4236 + 0.000222222 prot_Q04902 → H2O + methylglyoxal  (cytoplasm)
   Genes: SNO4

231. (R)-lactate hydro-lyase (No3)
   pmet_r_4236 + 0.000222222 prot_Q08914 → H2O + methylglyoxal  (cytoplasm)
   Genes: HSP33

232. (R)-lactate hydro-lyase (No4)
   pmet_r_4236 + 0.000222222 prot_Q08992 → H2O + methylglyoxal  (cytoplasm)
   Genes: HSP32

233. (R)-lactate hydro-lyase (reversible) (No2)
   0.000222222 prot_Q04902 + pmet_r_4236_REV → (R)-lactate + H+  (cytoplasm)
   Genes: SNO4

234. (R)-lactate hydro-lyase (reversible) (No3)
   0.000222222 prot_Q08914 + pmet_r_4236_REV → (R)-lactate + H+  (cytoplasm)
   Genes: HSP33

235. (R)-lactate hydro-lyase (reversible) (No4)
   0.000222222 prot_Q08992 + pmet_r_4236_REV → (R)-lactate + H+  (cytoplasm)
   Genes: HSP32

236. panthetheine-phosphate adenylyltransferase
   ATP + H+ + pantetheine 4'-phosphate → 3'-dephospho-CoA + diphosphate  (mitochondrion)

237. pyrimidine phosphatase
   5-amino-6-(5-phosphoribitylamino)uracil + H2O → 5-amino-6-(D-ribitylamino)uracil + phosphate  (cytoplasm)

238. thiamine-phosphate kinase
   ATP + TMP → ADP + TDP  (cytoplasm)

239. lysoPC acyltransferase (1-16:0, 2-16:1), mitochondrial membrane
   1-acylglycerophosphocholine (16:0) + palmitoleoyl-CoA(4-) → phosphatidylcholine (1-16:0, 2-16:1) + CoA  (mitochondrial membrane)

240. lysoPC acyltransferase (1-16:0, 2-18:1), mitochondrial membrane
   1-acylglycerophosphocholine (16:0) + oleoyl-CoA → phosphatidylcholine (1-16:0, 2-18:1) + CoA  (mitochondrial membrane)

241. lysoPC acyltransferase (1-16:1, 2-16:1), mitochondrial membrane
   1-acylglycerophosphocholine (16:1) + palmitoleoyl-CoA(4-) → phosphatidylcholine (1-16:1, 2-16:1) + CoA  (mitochondrial membrane)

242. lysoPC acyltransferase (1-16:1, 2-18:1), mitochondrial membrane
   1-acylglycerophosphocholine (16:1) + oleoyl-CoA → phosphatidylcholine (1-16:1, 2-18:1) + CoA  (mitochondrial membrane)

243. lysoPC acyltransferase (1-18:0, 2-16:1), mitochondrial membrane
   1-acylglycerophosphocholine (18:0) + palmitoleoyl-CoA(4-) → phosphatidylcholine (1-18:0, 2-16:1) + CoA  (mitochondrial membrane)

244. lysoPC acyltransferase (1-18:0, 2-18:1), mitochondrial membrane
   1-acylglycerophosphocholine (18:0) + oleoyl-CoA → phosphatidylcholine (1-18:0, 2-18:1) + CoA  (mitochondrial membrane)

245. lysoPC acyltransferase (1-18:1, 2-16:1), mitochondrial membrane
   1-acylglycerophosphocholine (18:1) + palmitoleoyl-CoA(4-) → phosphatidylcholine (1-18:1, 2-16:1) + CoA  (mitochondrial membrane)

246. lysoPC acyltransferase (1-18:1, 2-18:1), mitochondrial membrane
   1-acylglycerophosphocholine (18:1) + oleoyl-CoA → phosphatidylcholine (1-18:1, 2-18:1) + CoA  (mitochondrial membrane)

247. non-growth associated maintenance reaction
   ATP + H2O → ADP + H+ + phosphate  (cytoplasm)

248. Iron sulfur cluster assembly protein 2, mitochondrial (Iron sulfur cluster scaffold protein 2)
   S-sulfanyl-[L-cysteine desulfurase] + [disordered-form [Fe-S] cluster scaffold protein] → S-sulfanyl-[cysteine desulfurase]-[disordered-form scaffold protein] complex  (mitochondrion)
   Genes: ISU2 or ISU1

249. Glycerol-2-phosphate phosphohydrolase, EC 3.1.3.19
   H2O + glycerol 2-phosphate(2-) → glycerol + phosphate  (cytoplasm)

250. acid phosphatase / phosphotransferase, EC 3.1.3.-
   H2O + O-phospho-L-threonine → L-threonine + phosphate  (cytoplasm)

251. ATP:L-threonyl,bicarbonate adenylyltransferase (No1)
   ATP + bicarbonate + L-threonine + 1.13843e-05 prot_P32579 → diphosphate + H2O + L-Threonylcarbamoyladenylate  (cytoplasm)
   Genes: SUA5

252. Guanosine 3'-phosphate phosphohydrolase, EC 3.1.3.6
   H2O + 3'-GMP → guanosine + phosphate  (cytoplasm)

253. guanosine kinase
   ATP + guanosine → ADP + GMP + H+  (cytoplasm)

254. 5'-nucleotidase (GMP)
   GMP + H2O → guanosine + phosphate  (cytoplasm)
   Genes: PHM8

255. RNA pseudoreaction
   0.0445348 AMP + 0.0432762 CMP + 0.0445348 GMP + 0.0579921 UMP → RNA  (cytoplasm)

256. 2-phosphoglycolate phosphohydrolase, EC 3.1.3.18
   H2O + 2-phosphoglycolate → phosphate + glycolate  (cytoplasm)

257. alkaline phosphatase, EC 3.1.3.-
   H2O + cysteamine S-phosphate → phosphate + cysteamine  (cytoplasm)

258. Cysteamine:oxygen oxidoreductase, EC 1.13.11.19
   oxygen + cysteamine → H+ + hypotaurine  (cytoplasm)

259. hypotaurine:NAD+ oxidoreductase, EC 1.8.1.3
   H2O + NAD + hypotaurine → H+ + NADH + taurine  (cytoplasm)

260. Uridine 3'-monophosphate phosphohydrolase, EC 3.1.3.6
   H2O + 3'-UMP → phosphate + uridine  (cytoplasm)

261. dipeptidase, EC 3.4.13.18
   H2O + Gly-Met → L-methionine + L-glycine  (vacuole)

262. Methionine aminopeptidase 2 (MAP 2) (MetAP 2) (EC 3.4.11.18) (Peptidase M) (reversible) (arm)
   L-methionine + L-alanine → pmet_r_4156_REV  (vacuole)
   Genes: MAP2 or MAP1

263. R07420
   N-phosphocreatine → phosphate + creatinine  (cytoplasm)

264. acid phosphatase / phosphotransferase
   H2O + O(4)-phospho-L-tyrosine → L-tyrosine + phosphate  (cytoplasm)

265. L-tyrosine N-formyltransferase
   10-formyl-THF + L-tyrosine → H+ + N-formyl-L-tyrosine + THF  (cytoplasm)
   Genes: DIT1

266. cyclic phosphodiesterase, EC 3.1.4.37
   H2O + 2',3'-cyclic UMP → H+ + uridine 2'-phosphate  (cytoplasm)

267. alkaline phosphatase, EC 3.1.3.-
   H2O + uridine 2'-phosphate → phosphate + uridine  (cytoplasm)

268. 3-Sulfino-L-alanine 4-carboxy-lyase, EC 3.13.1.-
   H2O + 3-sulfino-L-alanine → L-alanine + sulphite  (cytoplasm)

269. adenosine 3'-phosphate phosphohydrolase, EC 3.1.3.6
   H2O + 3'-AMP → adenosine + phosphate  (cytoplasm)

270. alpha-glucosidase, EC 3.2.1.20
   H2O + 6-O-alpha-D-glucopyranosyl-D-fructofuranose → D-fructose + D-glucose  (cytoplasm)

271. ATP:D-fructose 6-phosphotransferase (No1)
   ATP + D-fructose + 4.45871e-06 prot_Q06204 → ADP + H+ + beta-D-Fructose 6-phosphate  (cytoplasm)
   Genes: NGK1

272. ATP:D-fructose-6-phosphate 2-phosphotransferase (No1)
   ATP + beta-D-Fructose 6-phosphate + 0.000621427 prot_Q06137 → ADP + beta-D-fructose 2,6-bisphosphate + H+  (cytoplasm)
   Genes: YLR345W

273. D-Mannitol:NAD+ 2-oxidoreductase (reversible) (arm)
   D-fructose + H+ + NADH → pmet_r_4183_REV  (cytoplasm)
   Genes: DSF1 or MAN2

274. D-Mannitol:NAD+ 2-oxidoreductase (reversible) (No1)
   3.01932e-07 prot_P0CX08 + pmet_r_4183_REV → NAD + Mannitol  (cytoplasm)
   Genes: DSF1

275. D-Mannitol:NAD+ 2-oxidoreductase (arm)
   NAD + Mannitol → pmet_r_4183  (cytoplasm)
   Genes: DSF1 or MAN2

276. D-Mannitol:NAD+ 2-oxidoreductase (No1)
   pmet_r_4183 + 2.33035e-08 prot_P0CX08 → D-fructose + H+ + NADH  (cytoplasm)
   Genes: DSF1

277. sucrose glucohydrolase (reversible) (No1)
   D-fructose + D-glucose + 2.15332e-06 prot_Q08295 → H2O + sucrose  (cytoplasm)
   Genes: IMA2

278. stachyose synthase, EC 2.4.1.-
   sucrose + stachyose → 2 raffinose  (cytoplasm)

279. sucrose glucohydrolase (No1)
   H2O + sucrose + 5.05051e-06 prot_Q08295 → D-fructose + D-glucose  (cytoplasm)
   Genes: IMA2

280. beta-glucosidase (methyl-alpha-D-glucoside) (reversible), EC 3.2.1.21
   D-glucose + methanol → H2O + methyl alpha-D-glucopyranoside  (cytoplasm)

281. beta-glucosidase (methyl-alpha-D-glucoside), EC 3.2.1.21
   H2O + methyl alpha-D-glucopyranoside → D-glucose + methanol  (cytoplasm)

282. ATP:D-glucose 6-phosphotransferase (No1)
   ATP + D-glucose + 1.86178e-07 prot_Q04409 → ADP + D-glucose 6-phosphate  (cytoplasm)
   Genes: EMI2

283. Isomaltose 6-alpha-D-glucanohydrolase (reversible) (No1)
   D-glucose + alpha-D-Glucose + 2.15332e-06 prot_Q08295 → H2O + Isomaltose  (cytoplasm)
   Genes: IMA2

284. Isomaltose 6-alpha-D-glucanohydrolase (No1)
   H2O + Isomaltose + 2.69687e-06 prot_Q08295 → D-glucose + alpha-D-Glucose  (cytoplasm)
   Genes: IMA2

285. Dextrin 6-alpha-D-glucanohydrolase (reversible) (No1)
   2 D-glucose + 2.15332e-06 prot_Q08295 → 2 H2O + Dextrin  (cytoplasm)
   Genes: IMA2

286. Dextrin 6-alpha-D-glucanohydrolase (No1)
   2 H2O + Dextrin + 2.15332e-06 prot_Q08295 → 2 D-glucose  (cytoplasm)
   Genes: IMA2

287. ATP:alpha-D-glucose 6-phosphotransferase (No1)
   ATP + alpha-D-Glucose + 4.45871e-06 prot_Q06204 → ADP + H+ + alpha-D-Glucose 6-phosphate  (cytoplasm)
   Genes: NGK1

288. alpha-D-Glucose 6-phosphate ketol-isomerase (No1)
   alpha-D-Glucose 6-phosphate + 1.4245e-07 prot_Q03161 → beta-D-Glucose 6-phosphate  (cytoplasm)
   Genes: YMR099C

289. alpha-D-Glucose 6-phosphate ketol-isomerase (reversible) (No1)
   beta-D-Glucose 6-phosphate + 6.2282e-07 prot_Q03161 → alpha-D-Glucose 6-phosphate  (cytoplasm)
   Genes: YMR099C

290. Oligo-1,6-glucosidase IMA2 (EC 3.2.1.10) (Alpha-glucosidase) (Isomaltase 2) (reversible) (No1)
   2 alpha-D-Glucose + 2.15332e-06 prot_Q08295 → H2O + Starch  (cytoplasm)
   Genes: IMA2

291. Oligo-1,6-glucosidase IMA2 (EC 3.2.1.10) (Alpha-glucosidase) (Isomaltase 2) (No1)
   H2O + Starch + 2.15332e-06 prot_Q08295 → 2 alpha-D-Glucose  (cytoplasm)
   Genes: IMA2

292. D-Mannitol:NAD+ 2-oxidoreductase (No2)
   pmet_r_4183 + 2.33035e-08 prot_P0CX09 → D-fructose + H+ + NADH  (cytoplasm)
   Genes: MAN2

293. D-Mannitol:NAD+ 2-oxidoreductase (reversible) (No2)
   3.01932e-07 prot_P0CX09 + pmet_r_4183_REV → NAD + Mannitol  (cytoplasm)
   Genes: MAN2

294. D-Gluconate:NADP+ 5-oxidoreductase, EC 1.1.1.-, 1.1.1.69
   H+ + NADPH + 5-dehydro-D-gluconate → NADP(+) + D-gluconate  (cytoplasm)

295. ATP:D-Gluconate 6-phosphotransferase (No1)
   ATP + D-gluconate + 2.92398e-05 prot_Q03786 → 6-phospho-D-gluconate + ADP + H+  (cytoplasm)
   Genes: YDR248C

296. ATP:D-Gluconate 6-phosphotransferase, EC 2.7.1.12
   6-phospho-D-gluconate + ADP + H+ → ATP + D-gluconate  (cytoplasm)

297. 6-phosphogluconate phosphatase, EC 3.1.3.-, 3.1.3.2, 3.1.3.29
   6-phospho-D-gluconate → phosphate + D-gluconate  (cytoplasm)

298. dipeptidase, EC 3.4.13.18
   H2O + Ala-Asp → L-aspartate + L-alanine  (vacuole)

299. cyclic phosphodiesterase, EC 3.1.4.37
   H2O + 2',3'-cyclic CMP → H+ + cytidine 2'-phosphate  (cytoplasm)

300. alkaline phosphatase, EC 3.1.3.-
   H2O + cytidine 2'-phosphate → cytidine + phosphate  (cytoplasm)

301. ATP:D-tagatose 6-phosphotransferase, EC 2.7.1.101
   ATP + D-tagatose → ADP + H+ + D-tagatofuranose 6-phosphate  (cytoplasm)

302. D-tagatose 6-phosphate 4-epimerase
   D-tagatofuranose 6-phosphate → D-fructose 6-phosphate  (cytoplasm)

303. D-tagatose 6-phosphate 4-epimerase (reversible)
   D-fructose 6-phosphate → D-tagatofuranose 6-phosphate  (cytoplasm)

304. Maltodextrin glucosidase (maltotriose), EC 3.2.1.20
   H2O + alpha-maltotriose → D-glucose + maltose  (extracellular)

305. alpha-glucosidase (reversible), EC 3.2.1.20
   D-fructose + D-glucose → H2O + turanose  (extracellular)

306. alpha-glucosidase, EC 3.2.1.20
   H2O + turanose → D-fructose + D-glucose  (extracellular)

307. L-alanyl-gamma-L-glutamate peptidase, EC 3.4.13.18
   H2O + Ala-Glu → L-glutamate + L-alanine  (vacuole)

308. L-cysteate bisulfite-lyase (deaminating), EC 4.4.1.25
   H2O + L-cysteate → ammonium + pyruvate + sulphite  (cytoplasm)

309. cyclic phosphodiesterase, EC 3.1.4.37
   H2O + 2',3'-cyclic GMP → H+ + guanosine 2'-monophosphate  (cytoplasm)

310. alkaline phosphatase, EC 3.1.3.-
   H2O + guanosine 2'-monophosphate → guanosine + phosphate  (cytoplasm)

311. deoxynucleotide 3'-phosphatase, EC 3.1.3.34
   H2O + thymidine 3'-monophosphate → phosphate + thymidine  (cytoplasm)

312. thymidine kinase (ATP:thymidine)
   ATP + thymidine → ADP + dTMP + H+  (cytoplasm)

313. 5'-nucleotidase (dTMP)
   dTMP + H2O → phosphate + thymidine  (cytoplasm)

314. cytosol nonspecific dipeptidase, EC 3.4.13.18
   H2O + Ala-Gln → L-glutamine + L-alanine  (vacuole)

315. Cytosol non-specific dipeptidase, EC 3.4.13.18
   H2O + Ala-His → L-histidine + L-alanine  (vacuole)

316. Cytosol non-specific dipeptidase, EC 3.4.13.18
   H2O + Ala-Thr → L-alanine + L-threonine  (vacuole)

317. Cytosol non-specific dipeptidase, EC 3.4.13.18
   H2O + Gly-Asn → L-asparagine + L-glycine  (vacuole)

318. Cytosol non-specific dipeptidase, EC 3.4.13.18
   H2O + Gly-Gln → L-glutamine + L-glycine  (vacuole)

319. nucleotide-specific phosphatase (thymidine 5'-monophosphate)
   H2O + thymidine 5'-monophosphate → phosphate + thymidine  (cytoplasm)

320. cytosol nonspecific dipeptidase, EC 3.4.13.18
   H2O + Gly-Glu → L-glutamate + L-glycine  (vacuole)

321. 4-Hydroxyphenylpyruvate:oxygen oxidoreductase (hydroxylating,decarboxylating), EC 1.13.11.27
   3-(4-hydroxyphenyl)pyruvate + oxygen → CO2 + homogentisate  (cytoplasm)

322. Homogentisate:oxygen 1,2-oxidoreductase (decyclizing), EC 1.13.11.5
   oxygen + homogentisate → H+ + 4-maleylacetoacetate  (cytoplasm)

323. 4-Maleylacetoacetate cis-trans-isomerase, EC 5.2.1.2
   4-maleylacetoacetate → 4-fumarylacetoacetate  (cytoplasm)

324. 4-fumarylacetoacetate fumarylhydrolase, EC 3.7.1.2
   H2O + 4-fumarylacetoacetate → fumarate + H+ + acetoacetate  (cytoplasm)

325. Acetoacetate:CoA ligase (AMP-forming), EC 6.2.1.16
   ATP + CoA + acetoacetate → acetoacetyl-CoA + AMP + diphosphate  (cytoplasm)

326. L-arabinitol:NAD+ 4-oxidoreductase (L-xylulose-forming), EC 1.1.1.12
   L-arabinitol + NAD → H+ + NADH + L-xylulose  (cytoplasm)

327. arabinose reductase (D-arabinose)
   D-arabinose + H+ + NADPH → NADP(+) + D-arabinitol  (cytoplasm)

328. D-arabinitol:NAT 4-oxidoreductase, EC 1.1.1.11
   NAD + D-arabinitol → D-xylulose + H+ + NADH  (cytoplasm)

329. Dihydroxy-acid dehydratase, mitochondrial
   3-methyl-2-oxobutanoate → 3-hydroxy-3-methyl-2-oxobutanoate  (cytoplasm)

330. Ketol-acid reductoisomerase, mitochondrial
   NADPH + 2-acetyllactic acid → H+ + NADP(+) + 3-hydroxy-3-methyl-2-oxobutanoate  (cytoplasm)

331. a-galactosidase (stachyose), EC 3.2.1.22
   H2O + stachyose → D-galactose + raffinose  (cytoplasm)

332. 3-hexaprenyl-4,5-dihydroxybenzoate hydroxylase (arm)
   3-hexaprenyl-4-hydroxybenzoic acid + 0.5 oxygen → pmet_r_0043  (cytoplasm)
   Genes: YAH1 or ARH1

333. 3-hexaprenyl-4,5-dihydroxybenzoate hydroxylase (No1)
   pmet_r_0043 + 5.48968e-06 prot_Q12184 → 3-hexaprenyl-4,5-dihydroxybenzoic acid  (cytoplasm)
   Genes: YAH1

334. 3-hexaprenyl-4,5-dihydroxybenzoate hydroxylase (No2)
   pmet_r_0043 + 5.48968e-06 prot_P48360 → 3-hexaprenyl-4,5-dihydroxybenzoic acid  (cytoplasm)
   Genes: ARH1

335. heme O monooxygenase (arm)
   heme o + NADH + oxygen → pmet_r_0530  (mitochondrion)
   Genes: COX15 or (ARH1 and YAH1)

336. L-asparaginase (arm)
   H2O + L-asparagine → pmet_r_0680  (extracellular)
   Genes: ASP3-1 or ASP3-2 or ASP3-3 or ASP3-4

337. MIPC synthase (arm)
   GDP-alpha-D-mannose + inositol-P-ceramide A (C24) → pmet_r_0747  (Golgi)
   Genes: (CSG2 and CSH1) or (CSG2 and SUR1)

338. MIPC synthase (arm)
   GDP-alpha-D-mannose + inositol-P-ceramide A (C26) → pmet_r_0748  (Golgi)
   Genes: (CSG2 and CSH1) or (CSG2 and SUR1)

339. MIPC synthase (arm)
   GDP-alpha-D-mannose + inositol-P-ceramide B' (C24) → pmet_r_0749  (Golgi)
   Genes: (CSG2 and CSH1) or (CSG2 and SUR1)

340. MIPC synthase (arm)
   GDP-alpha-D-mannose + inositol-P-ceramide B' (C26) → pmet_r_0750  (Golgi)
   Genes: (CSG2 and CSH1) or (CSG2 and SUR1)

341. MIPC synthase (arm)
   GDP-alpha-D-mannose + inositol-P-ceramide B (C24) → pmet_r_0751  (Golgi)
   Genes: (CSG2 and CSH1) or (CSG2 and SUR1)

342. MIPC synthase (arm)
   GDP-alpha-D-mannose + inositol-P-ceramide B (C26) → pmet_r_0752  (Golgi)
   Genes: (CSG2 and CSH1) or (CSG2 and SUR1)

343. MIPC synthase (arm)
   GDP-alpha-D-mannose + inositol-P-ceramide C (C24) → pmet_r_0753  (Golgi)
   Genes: (CSG2 and CSH1) or (CSG2 and SUR1)

344. MIPC synthase (arm)
   GDP-alpha-D-mannose + inositol-P-ceramide C (C26) → pmet_r_0754  (Golgi)
   Genes: (CSG2 and CSH1) or (CSG2 and SUR1)

345. MIPC synthase (arm)
   GDP-alpha-D-mannose + inositol-P-ceramide D (C24) → pmet_r_0755  (Golgi)
   Genes: (CSG2 and CSH1) or (CSG2 and SUR1)

346. MIPC synthase (arm)
   GDP-alpha-D-mannose + inositol-P-ceramide D (C26) → pmet_r_0756  (Golgi)
   Genes: (CSG2 and CSH1) or (CSG2 and SUR1)

347. thioredoxin (arm)
   hydrogen peroxide + TRX1 → pmet_r_1037  (nucleus)
   Genes: (TRX2 and DOT5) or (DOT5 and TRX1)

348. iron (II) transport (arm)
   iron(2+) → pmet_r_1178  (extracellular)
   Genes: FET4 or FET3

349. Cytochrome c apocytochrome-c-lyase (arm)
   Cytochrome c → pmet_r_4152  (mitochondrion)
   Genes: CYC3 or CYT2

350. Methionine aminopeptidase 2 (MAP 2) (MetAP 2) (EC 3.4.11.18) (Peptidase M) (arm)
   H2O + Met-Ala → pmet_r_4156  (vacuole)
   Genes: MAP2 or MAP1

351. S-Adenosyl-L-methionine:histone-L-lysine N6-methyltransferase (arm)
   S-adenosyl-L-methionine + L-lysine-[histone] → pmet_r_4193  (nucleus)
   Genes: SET1 or DOT1 or SET2

352. NADH:ferricytochrome-b5 oxidoreductase (arm)
   NADH + 2 Ferricytochrome b5 → pmet_r_4196  (endoplasmic reticulum)
   Genes: CBR1 or PGA3

353. NADH-cytochrome b5 reductase 1 (EC 1.6.2.2) (Microsomal cytochrome b reductase) (P35) (arm)
   NADH + 2 Ferricytochrome b5 → pmet_r_4197  (mitochondrion)
   Genes: CBR1 or MCR1 or PGA3

354. Sodium transport ATPase 5 (EC 3.6.3.7) (arm)
   ATP + H2O + sodium → pmet_r_4224  (cytoplasm)
   Genes: ENA5 or ENA2 or ENA1

355. Endoplasmic reticulum mannosyl-oligosaccharide 1,2-alpha-mannosidase (EC 3.2.1.113) (ER alpha-1,2-mannosidase) (Man(9)-alpha-mannosidase) (arm)
   4 H2O + G00011 → pmet_r_4271  (endoplasmic reticulum)
   Genes: MNS1 or MNL2

356. alpha 1,2-mannosyloligosaccharide alpha-D-mannohydrolase (arm)
   H2O + G00011 → pmet_r_4272  (endoplasmic reticulum)
   Genes: MNS1 or MNL2

357. acyl-CoA:sn-glycerol-3-phosphate 1-O-acyltransferase (arm)
   Acyl-CoA + 1-acyl-sn-glycerol 3-phosphate → pmet_r_4277  (endoplasmic reticulum)
   Genes: ICT1 or LOA1

358. thiosulfate:cyanide sulfurtranserase (arm)
   hydrogen cyanide + thiosulfate → pmet_r_4326  (mitochondrion)
   Genes: TUM1 or RDL1 or RDL2

359. Triphosphate phosphohydrolase (arm)
   H2O + triphosphate → pmet_r_4403  (cytoplasm)
   Genes: PPX1 or PPN1

360. Triphosphate phosphohydrolase (No1)
   8.02826e-05 prot_P38698 + pmet_r_4403 → diphosphate + phosphate  (cytoplasm)
   Genes: PPX1

361. Triphosphate phosphohydrolase (No2)
   2.12044e-06 prot_Q04119 + pmet_r_4403 → diphosphate + phosphate  (cytoplasm)
   Genes: PPN1

362. glycerol-1-phosphate phosphohydrolase (arm)
   H2O + glycerol 1-phosphate → pmet_r_4435  (cytoplasm)
   Genes: GPP1 or GPP2

363. glycerol-1-phosphate phosphohydrolase (No1)
   2.48905e-05 prot_P41277 + pmet_r_4435 → glycerol + phosphate  (cytoplasm)
   Genes: GPP1

364. glycerol-1-phosphate phosphohydrolase (No2)
   2.48905e-05 prot_P40106 + pmet_r_4435 → glycerol + phosphate  (cytoplasm)
   Genes: GPP2

365. Cytochrome c apocytochrome-c-lyase (reversible) (arm)
   ferroheme b + Apocytochrome c → pmet_r_4152_REV  (mitochondrion)
   Genes: CYC3 or CYT2

366. S-Adenosyl-L-methionine:histone-L-lysine N6-methyltransferase (reversible) (arm)
   H+ + S-adenosyl-L-homocysteine + N6-methyl-L-lysine-[histone] → pmet_r_4193_REV  (nucleus)
   Genes: SET1 or DOT1 or SET2

367. NADH:ferricytochrome-b5 oxidoreductase (reversible) (arm)
   H+ + NAD + 2 Ferrocytochrome b5 → pmet_r_4196_REV  (endoplasmic reticulum)
   Genes: CBR1 or PGA3

368. NADH-cytochrome b5 reductase 1 (EC 1.6.2.2) (Microsomal cytochrome b reductase) (P35) (reversible) (arm)
   H+ + NAD + 2 Ferrocytochrome b5 → pmet_r_4197_REV  (mitochondrion)
   Genes: CBR1 or MCR1 or PGA3

369. Endoplasmic reticulum mannosyl-oligosaccharide 1,2-alpha-mannosidase (EC 3.2.1.113) (ER alpha-1,2-mannosidase) (Man(9)-alpha-mannosidase) (reversible) (arm)
   G00012 + 4 D-mannose → pmet_r_4271_REV  (endoplasmic reticulum)
   Genes: MNS1 or MNL2

370. alpha 1,2-mannosyloligosaccharide alpha-D-mannohydrolase (reversible) (arm)
   G10694 + D-mannose → pmet_r_4272_REV  (endoplasmic reticulum)
   Genes: MNS1 or MNL2

371. acyl-CoA:sn-glycerol-3-phosphate 1-O-acyltransferase (reversible) (arm)
   CoA + 1,2-diacyl-sn-glycerol 3-phosphate → pmet_r_4277_REV  (endoplasmic reticulum)
   Genes: ICT1 or LOA1

372. thiosulfate:cyanide sulfurtranserase (reversible) (arm)
   H+ + sulphite + thiocyanate → pmet_r_4326_REV  (mitochondrion)
   Genes: TUM1 or RDL1 or RDL2

373. Polyphosphate phosphohydrolase (reversible) (arm)
   H+ + 2 phosphate → pmet_r_4333_REV  (cytoplasm)
   Genes: PPX1 or PPN1

374. Polyphosphate phosphohydrolase (reversible) (No1)
   1.79211e-07 prot_P38698 + pmet_r_4333_REV → H2O + polyphosphate  (cytoplasm)
   Genes: PPX1

375. Polyphosphate phosphohydrolase (arm)
   H2O + polyphosphate → pmet_r_4333  (cytoplasm)
   Genes: PPX1 or PPN1

376. Polyphosphate phosphohydrolase (No1)
   pmet_r_4333 + 2.41546e-07 prot_P38698 → H+ + 2 phosphate  (cytoplasm)
   Genes: PPX1

377. Polyphosphate phosphohydrolase (No2)
   pmet_r_4333 + 2.41546e-07 prot_Q04119 → H+ + 2 phosphate  (cytoplasm)
   Genes: PPN1

378. Polyphosphate phosphohydrolase (reversible) (No2)
   7.25268e-08 prot_Q04119 + pmet_r_4333_REV → H2O + polyphosphate  (cytoplasm)
   Genes: PPN1

379. prot_P00044_exchange
   → prot_P00044  (cytoplasm)
   Genes: CYC1

380. prot_P00127_exchange
   → prot_P00127  (cytoplasm)
   Genes: QCR6

381. ubiquinol:ferricytochrome c reductase (No1)
   2 ferricytochrome c [mitochondrion] + 1.266 H+ [mitochondrion] + ubiquinol-6 [mitochondrion] + 2.52525e-06 prot_P00163 [cytoplasm] + 2.52525e-06 prot_P07256 [cytoplasm] + 2.52525e-06 prot_P00128 [cytoplasm] + 2.52525e-06 prot_P08067 [cytoplasm] + 2.52525e-06 prot_P00127 [cytoplasm] + 2.52525e-06 prot_P22289 [cytoplasm] + 2.52525e-06 prot_P37299 [cytoplasm] + 2.52525e-06 prot_P08525 [cytoplasm] + 2.52525e-06 prot_P07143 [cytoplasm] + 2.52525e-06 prot_P07257 [cytoplasm] → 2 ferrocytochrome c [mitochondrion] + 2.532 H+ [cytoplasm] + ubiquinone-6 [mitochondrion]
   Genes: QCR6 and QCR7 and COB and CYT1 and COR1 and QCR2 and RIP1 and QCR8 and QCR9 and QCR10

382. prot_P00128_exchange
   → prot_P00128  (cytoplasm)
   Genes: QCR7

383. prot_P00163_exchange
   → prot_P00163  (cytoplasm)
   Genes: COB

384. prot_P00175_exchange
   → prot_P00175  (cytoplasm)
   Genes: CYB2

385. prot_P00330_exchange
   → prot_P00330  (cytoplasm)
   Genes: ADH1

386. aldehyde dehydrogenase (2-methylbutanol, NAD) (No3)
   pmet_r_0166 + 3.08642e-07 prot_P00330 → 2-methylbutanol + NAD  (cytoplasm)
   Genes: ADH1

387. aldehyde dehydrogenase (2-phenylethanol, NAD) (No3)
   3.08642e-07 prot_P00330 + pmet_r_0169 → 2-phenylethanol + NAD  (cytoplasm)
   Genes: ADH1

388. aldehyde dehydrogenase (isoamyl alcohol, NAD) (No3)
   3.08642e-07 prot_P00330 + pmet_r_0179 → isoamylol + NAD  (cytoplasm)
   Genes: ADH1

389. aldehyde dehydrogenase (isobutyl alcohol, NAD) (No3)
   3.08642e-07 prot_P00330 + pmet_r_0182 → isobutanol + NAD  (cytoplasm)
   Genes: ADH1

390. aldehyde dehydrogenase (tryptophol, NAD) (No3)
   3.08642e-07 prot_P00330 + pmet_r_0186 → NAD + tryptophol  (cytoplasm)
   Genes: ADH1

391. alcohol dehydrogenase, (acetaldehyde to ethanol) (No2)
   3.08642e-07 prot_P00330 + pmet_r_2115 → ethanol + NAD  (cytoplasm)
   Genes: ADH1

392. prot_P00331_exchange
   → prot_P00331  (cytoplasm)
   Genes: ADH2

393. prot_P00359_exchange
   → prot_P00359  (cytoplasm)
   Genes: TDH3

394. glyceraldehyde-3-phosphate dehydrogenase (No1)
   pmet_r_0486 + 3.0525e-05 prot_P00359 → 1,3-bisphospho-D-glycerate + H+ + NADH  (cytoplasm)
   Genes: TDH3

395. glyceraldehyde-3-phosphate dehydrogenase (reversible) (No1)
   3.0525e-05 prot_P00359 + pmet_r_0486_REV → glyceraldehyde 3-phosphate + NAD + phosphate  (cytoplasm)
   Genes: TDH3

396. prot_P00360_exchange
   → prot_P00360  (cytoplasm)
   Genes: TDH1

397. glyceraldehyde-3-phosphate dehydrogenase (No2)
   pmet_r_0486 + 9.57854e-06 prot_P00360 → 1,3-bisphospho-D-glycerate + H+ + NADH  (cytoplasm)
   Genes: TDH1

398. glyceraldehyde-3-phosphate dehydrogenase (reversible) (No2)
   9.57854e-06 prot_P00360 + pmet_r_0486_REV → glyceraldehyde 3-phosphate + NAD + phosphate  (cytoplasm)
   Genes: TDH1

399. prot_P00401_exchange
   → prot_P00401  (cytoplasm)
   Genes: COX1

400. ferrocytochrome-c:oxygen oxidoreductase (No1)
   pmet_r_0438 [mitochondrion] + 4.00545e-07 prot_P00401 [cytoplasm] + 4.00545e-07 prot_P00410 [cytoplasm] + 4.00545e-07 prot_P00420 [cytoplasm] + 4.00545e-07 prot_P07255 [cytoplasm] + 4.00545e-07 prot_P04037 [cytoplasm] + 4.00545e-07 prot_P32799 [cytoplasm] + 4.00545e-07 prot_P00427 [cytoplasm] + 4.00545e-07 prot_P00425 [cytoplasm] + 4.00545e-07 prot_Q01519 [cytoplasm] + 8.01089e-07 prot_P04039 [cytoplasm] + 4.00545e-07 prot_P10174 [cytoplasm] → ferricytochrome c [mitochondrion] + 0.633 H+ [cytoplasm] + 0.5 H2O [mitochondrion]
   Genes: COX1 and COX12 and COX13 and COX2 and COX3 and COX4 and COX6 and COX7 and COX8 and COX9 and COX5B

401. ferrocytochrome-c:oxygen oxidoreductase (No5)
   pmet_r_0438 [mitochondrion] + 2.31481e-05 prot_P00401 [cytoplasm] + 2.31481e-05 prot_P00410 [cytoplasm] + 2.31481e-05 prot_P00420 [cytoplasm] + 2.31481e-05 prot_P07255 [cytoplasm] + 2.31481e-05 prot_P38824 [cytoplasm] + 2.31481e-05 prot_Q04935 [cytoplasm] + 2.31481e-05 prot_P53239 [cytoplasm] + 2.31481e-05 prot_P47081 [cytoplasm] + 2.31481e-05 prot_P19516 [cytoplasm] + 2.31481e-05 prot_Q3E731 [cytoplasm] → ferricytochrome c [mitochondrion] + 0.633 H+ [cytoplasm] + 0.5 H2O [mitochondrion]
   Genes: COX1 and COX2 and COX3 and COX9 and COX23 and COX20 and COX18 and COX16 and COX11 and COX19

402. prot_P00410_exchange
   → prot_P00410  (cytoplasm)
   Genes: COX2

403. prot_P00420_exchange
   → prot_P00420  (cytoplasm)
   Genes: COX3

404. prot_P00425_exchange
   → prot_P00425  (cytoplasm)
   Genes: COX5B

405. prot_P00427_exchange
   → prot_P00427  (cytoplasm)
   Genes: COX6

406. prot_P00445_exchange
   → prot_P00445  (cytoplasm)
   Genes: SOD1

407. superoxide:superoxide oxidoreductase (No1)
   2 H+ + 2 superoxide + 2.77778e-09 prot_P00445 → hydrogen peroxide + oxygen  (cytoplasm)
   Genes: SOD1

408. superoxide:superoxide oxidoreductase (reversible) (No1)
   hydrogen peroxide + oxygen + 2.77778e-09 prot_P00445 → 2 H+ + 2 superoxide  (cytoplasm)
   Genes: SOD1

409. prot_P00447_exchange
   → prot_P00447  (cytoplasm)
   Genes: SOD2

410. prot_P00498_exchange
   → prot_P00498  (cytoplasm)
   Genes: HIS1

411. prot_P00549_exchange
   → prot_P00549  (cytoplasm)
   Genes: CDC19

412. pyruvate kinase (No1)
   pmet_r_0962 + 1.19732e-06 prot_P00549 → ATP + pyruvate  (cytoplasm)
   Genes: CDC19

413. prot_P00560_exchange
   → prot_P00560  (cytoplasm)
   Genes: PGK1

414. prot_P00815_exchange
   → prot_P00815  (cytoplasm)
   Genes: HIS4

415. prot_P00817_exchange
   → prot_P00817  (cytoplasm)
   Genes: IPP1

416. prot_P00830_exchange
   → prot_P00830  (cytoplasm)
   Genes: ATP2

417. ATP synthase (No1)
   pmet_r_0226 [mitochondrion] + 2.31481e-06 prot_P00856 [cytoplasm] + 2.31481e-06 prot_P00854 [cytoplasm] + 2.31481e-05 prot_P61829 [cytoplasm] + 7.12251e-07 prot_P07251 [cytoplasm] + 2.31481e-06 prot_P38077 [cytoplasm] + 2.31481e-06 prot_Q12165 [cytoplasm] + 2.31481e-06 prot_P09457 [cytoplasm] + 2.31481e-06 prot_P81449 [cytoplasm] + 2.31481e-06 prot_Q06405 [cytoplasm] + 7.12251e-07 prot_P00830 [cytoplasm] + 2.31481e-06 prot_P30902 [cytoplasm] + 2.31481e-06 prot_Q12349 [cytoplasm] + 2.31481e-06 prot_P81450 [cytoplasm] + 2.31481e-06 prot_P05626 [cytoplasm] + 2.31481e-06 prot_P21306 [cytoplasm] + 2.31481e-06 prot_Q12233 [cytoplasm] + 2.31481e-06 prot_P81451 [cytoplasm] → ATP [mitochondrion] + 2 H+ [mitochondrion] + H2O [mitochondrion]
   Genes: ATP1 and ATP2 and ATP3 and ATP16 and ATP15 and ATP4 and ATP7 and ATP14 and OLI1 and ATP6 and ATP8 and ATP17 and ATP5 and ATP18 and ATP19 and ATP20 and TIM11

418. ATP synthase (No2)
   pmet_r_0226 [mitochondrion] + 2.31481e-06 prot_P00856 [cytoplasm] + 2.31481e-06 prot_P00854 [cytoplasm] + 2.31481e-05 prot_P61829 [cytoplasm] + 6.94444e-06 prot_P07251 [cytoplasm] + 2.31481e-06 prot_P38077 [cytoplasm] + 2.31481e-06 prot_Q12165 [cytoplasm] + 2.31481e-06 prot_P09457 [cytoplasm] + 2.31481e-06 prot_P81449 [cytoplasm] + 2.31481e-06 prot_Q06405 [cytoplasm] + 6.94444e-06 prot_P00830 [cytoplasm] + 2.31481e-06 prot_P30902 [cytoplasm] + 2.31481e-06 prot_Q12349 [cytoplasm] + 2.31481e-06 prot_P81450 [cytoplasm] + 2.31481e-06 prot_P05626 [cytoplasm] + 2.31481e-06 prot_P21306 [cytoplasm] + 2.31481e-06 prot_Q12233 [cytoplasm] + 2.31481e-06 prot_P81451 [cytoplasm] → ATP [mitochondrion] + 2 H+ [mitochondrion] + H2O [mitochondrion]
   Genes: ATP1 and ATP2 and ATP3 and ATP16 and ATP15 and ATP4 and ATP7 and ATP14 and OLI1 and ATP6 and ATP8 and ATP17 and ATP5 and ATP18 and ATP19 and ATP20 and TIM11

419. prot_P00854_exchange
   → prot_P00854  (cytoplasm)
   Genes: ATP6

420. prot_P00856_exchange
   → prot_P00856  (cytoplasm)
   Genes: ATP8

421. prot_P00890_exchange
   → prot_P00890  (cytoplasm)
   Genes: CIT1

422. prot_P00924_exchange
   → prot_P00924  (cytoplasm)
   Genes: ENO1

423. enolase (No2)
   pmet_r_0366 + 1.20773e-06 prot_P00924 → H2O + phosphoenolpyruvate  (cytoplasm)
   Genes: ENO1

424. enolase (reversible) (No2)
   1.20773e-06 prot_P00924 + pmet_r_0366_REV → 2-phospho-D-glyceric acid  (cytoplasm)
   Genes: ENO1

425. prot_P00927_exchange
   → prot_P00927  (cytoplasm)
   Genes: ILV1

426. prot_P00931_exchange
   → prot_P00931  (cytoplasm)
   Genes: TRP5

427. prot_P00942_exchange
   → prot_P00942  (cytoplasm)
   Genes: TPI1

428. prot_P00950_exchange
   → prot_P00950  (cytoplasm)
   Genes: GPM1

429. phosphoglycerate mutase (No2)
   4.82253e-07 prot_P00950 + pmet_r_0893 → 2-phospho-D-glyceric acid  (cytoplasm)
   Genes: GPM1

430. phosphoglycerate mutase (reversible) (No2)
   4.82253e-07 prot_P00950 + pmet_r_0893_REV → 3-phosphonato-D-glycerate(3-)  (cytoplasm)
   Genes: GPM1

431. prot_P03965_exchange
   → prot_P03965  (cytoplasm)
   Genes: CPA2

432. prot_P04037_exchange
   → prot_P04037  (cytoplasm)
   Genes: COX4

433. prot_P04039_exchange
   → prot_P04039  (cytoplasm)
   Genes: COX8

434. prot_P04046_exchange
   → prot_P04046  (cytoplasm)
   Genes: ADE4

435. prot_P04076_exchange
   → prot_P04076  (cytoplasm)
   Genes: ARG4

436. prot_P04173_exchange
   → prot_P04173  (cytoplasm)
   Genes: LEU2

437. prot_P04801_exchange
   → prot_P04801  (cytoplasm)
   Genes: THS1

438. prot_P04802_exchange
   → prot_P04802  (cytoplasm)
   Genes: DPS1

439. prot_P04806_exchange
   → prot_P04806  (cytoplasm)
   Genes: HXK1

440. hexokinase (D-fructose:ATP) (No2)
   pmet_r_0533 + 1.01379e-06 prot_P04806 → ADP + D-fructose 6-phosphate + H+  (cytoplasm)
   Genes: HXK1

441. hexokinase (D-glucose:ATP) (No3)
   1.01379e-06 prot_P04806 + pmet_r_0534 → ADP + D-glucose 6-phosphate + H+  (cytoplasm)
   Genes: HXK1

442. hexokinase (D-mannose:ATP) (No2)
   1.01379e-06 prot_P04806 + pmet_r_0535 → ADP + D-mannose 6-phosphate + H+  (cytoplasm)
   Genes: HXK1

443. prot_P04807_exchange
   → prot_P04807  (cytoplasm)
   Genes: HXK2

444. hexokinase (D-fructose:ATP) (No3)
   pmet_r_0533 + 2.19241e-06 prot_P04807 → ADP + D-fructose 6-phosphate + H+  (cytoplasm)
   Genes: HXK2

445. hexokinase (D-glucose:ATP) (No4)
   2.19241e-06 prot_P04807 + pmet_r_0534 → ADP + D-glucose 6-phosphate + H+  (cytoplasm)
   Genes: HXK2

446. hexokinase (D-mannose:ATP) (No3)
   2.19241e-06 prot_P04807 + pmet_r_0535 → ADP + D-mannose 6-phosphate + H+  (cytoplasm)
   Genes: HXK2

447. prot_P05030_exchange
   → prot_P05030  (cytoplasm)
   Genes: PMA1

448. prot_P05373_exchange
   → prot_P05373  (cytoplasm)
   Genes: HEM2

449. prot_P05626_exchange
   → prot_P05626  (cytoplasm)
   Genes: ATP4

450. prot_P05694_exchange
   → prot_P05694  (cytoplasm)
   Genes: MET6

451. prot_P06106_exchange
   → prot_P06106  (cytoplasm)
   Genes: MET17

452. prot_P06115_exchange
   → prot_P06115  (cytoplasm)
   Genes: CTT1

453. prot_P06168_exchange
   → prot_P06168  (cytoplasm)
   Genes: ILV5

454. prot_P06169_exchange
   → prot_P06169  (cytoplasm)
   Genes: PDC1

455. 3-methyl-2-oxobutanoate decarboxylase (No2)
   pmet_r_0062 + 4.48029e-06 prot_P06169 → CO2 + isobutyraldehyde  (cytoplasm)
   Genes: PDC1

456. 3-methyl-2-oxopentanoate decarboxylase (No3)
   4.48029e-06 prot_P06169 + pmet_r_0064 → 2-methylbutanal + CO2  (cytoplasm)
   Genes: PDC1

457. acetaldehyde condensation (No2)
   4.48029e-06 prot_P06169 + pmet_r_0095 → (R)-acetoin  (cytoplasm)
   Genes: PDC1

458. (R)-Acetoin:NAD+ oxidoreductase (No1)
   (R)-acetoin + NAD + 1.85185e-06 prot_P39713 → H+ + NADH + diacetyl  (cytoplasm)
   Genes: BDH2

459. (R)-Acetoin:NAD+ oxidoreductase (reversible) (No1)
   H+ + NADH + diacetyl + 1.53468e-05 prot_P39713 → (R)-acetoin + NAD  (cytoplasm)
   Genes: BDH2

460. indole-3-pyruvate decarboxylase (No2)
   1.91571e-06 prot_P06169 + pmet_r_0567 → CO2 + indol-3-ylacetaldehyde  (cytoplasm)
   Genes: PDC1

461. Indole-3-acetaldehyde:NAD+ oxidoreductase (No1)
   H2O + indol-3-ylacetaldehyde + NAD + 4.11523e-06 prot_Q04458 → 2 H+ + indole-3-acetate + NADH  (cytoplasm)
   Genes: HFD1

462. Indole-3-acetamide amidohydrolase (reversible) (No1)
   ammonium + indole-3-acetate + 3.84947e-08 prot_P22580 → H2O + (Indol-3-yl)acetamide  (cytoplasm)
   Genes: AMD2

463. Indole-3-acetamide amidohydrolase (No1)
   H2O + (Indol-3-yl)acetamide + 3.84947e-08 prot_P22580 → ammonium + indole-3-acetate  (cytoplasm)
   Genes: AMD2

464. pyruvate decarboxylase (No2)
   1.91571e-06 prot_P06169 + pmet_r_0959 → acetaldehyde + CO2  (cytoplasm)
   Genes: PDC1

465. pyruvate decarboxylase (acetoin-forming) (No2)
   1.91571e-06 prot_P06169 + pmet_r_0960 → (R)-acetoin + CO2  (cytoplasm)
   Genes: PDC1

466. prot_P06208_exchange
   → prot_P06208  (cytoplasm)
   Genes: LEU4

467. 2-isopropylmalate synthase (No1)
   pmet_r_0024 + 2.01434e-05 prot_P06208 → 2-isopropylmalate + CoA + H+  (cytoplasm)
   Genes: LEU4

468. prot_P07143_exchange
   → prot_P07143  (cytoplasm)
   Genes: CYT1

469. prot_P07149_exchange
   → prot_P07149  (cytoplasm)
   Genes: FAS1

470. prot_P07170_exchange
   → prot_P07170  (cytoplasm)
   Genes: ADK1

471. adenylate kinase (No2)
   pmet_r_0148 + 5.55556e-06 prot_P07170 → 2 ADP  (cytoplasm)
   Genes: ADK1

472. prot_P07244_exchange
   → prot_P07244  (cytoplasm)
   Genes: ADE57

473. prot_P07245_exchange
   → prot_P07245  (cytoplasm)
   Genes: ADE3

474. prot_P07246_exchange
   → prot_P07246  (cytoplasm)
   Genes: ADH3

475. prot_P07251_exchange
   → prot_P07251  (cytoplasm)
   Genes: ATP1

476. prot_P07255_exchange
   → prot_P07255  (cytoplasm)
   Genes: COX9

477. prot_P07256_exchange
   → prot_P07256  (cytoplasm)
   Genes: COR1

478. prot_P07257_exchange
   → prot_P07257  (cytoplasm)
   Genes: QCR2

479. prot_P07259_exchange
   → prot_P07259  (cytoplasm)
   Genes: URA2

480. prot_P07262_exchange
   → prot_P07262  (cytoplasm)
   Genes: GDH1

481. glutamate dehydrogenase (NADP) (No2)
   pmet_r_0471 + 5.20866e-06 prot_P07262 → H2O + L-glutamate + NADP(+)  (cytoplasm)
   Genes: GDH1

482. prot_P07263_exchange
   → prot_P07263  (cytoplasm)
   Genes: HTS1

483. prot_P07264_exchange
   → prot_P07264  (cytoplasm)
   Genes: LEU1

484. prot_P07283_exchange
   → prot_P07283  (cytoplasm)
   Genes: SEC53

485. prot_P07284_exchange
   → prot_P07284  (cytoplasm)
   Genes: SES1

486. seryl-tRNA synthetase (No1)
   pmet_r_0995 + 7.12251e-05 prot_P07284 → AMP + diphosphate + Ser-tRNA(Ser)  (cytoplasm)
   Genes: SES1

487. protein pseudoreaction
   0.458271 Ala-tRNA(Ala) + 0.160515 Arg-tRNA(Arg) + 0.101583 Asn-tRNA(Asn) + 0.297157 Asp-tRNA(Asp) + 0.0065924 Cys-tRNA(Cys) + 0.105278 Gln-tRNA(Gln) + 0.301452 Glu-tRNA(Glu) + 0.290065 Gly-tRNA(Gly) + 0.0662237 His-tRNA(His) + 0.192478 Ile-tRNA(Ile) + 0.296058 Leu-tRNA(Leu) + 0.285871 Lys-tRNA(Lys) + 0.0506417 Met-tRNA(Met) + 0.133746 Phe-tRNA(Phe) + 0.16451 Pro-tRNA(Pro) + 0.185186 Ser-tRNA(Ser) + 0.19118 Thr-tRNA(Thr) + 0.0283673 Trp-tRNA(Trp) + 0.101883 Tyr-tRNA(Tyr) + 0.264296 Val-tRNA(Val) → 0.458271 tRNA(Ala) + 0.160515 tRNA(Arg) + 0.101583 tRNA(Asn) + 0.297157 tRNA(Asp) + 0.0065924 tRNA(Cys) + 0.105278 tRNA(Gln) + 0.301452 tRNA(Glu) + 0.290065 tRNA(Gly) + 0.0662237 tRNA(His) + 0.192478 tRNA(Ile) + 0.296058 tRNA(Leu) + 0.285871 tRNA(Lys) + 0.0506417 tRNA(Met) + 0.133746 tRNA(Phe) + 0.16451 tRNA(Pro) + 0.185186 tRNA(Ser) + 0.19118 tRNA(Thr) + 0.0283673 tRNA(Trp) + 0.101883 tRNA(Tyr) + 0.264296 tRNA(Val) + protein  (cytoplasm)

488. L-arginyl-tRNA(Arg):protein arginyltransferase (reversible) (No1)
   H+ + tRNA(Arg) + L-Arginyl-protein + 0.00416458 prot_P16639 → Arg-tRNA(Arg) + Protein  (cytoplasm)
   Genes: ATE1

489. L-arginyl-tRNA(Arg):protein arginyltransferase (No1)
   Arg-tRNA(Arg) + Protein + 0.00416458 prot_P16639 → H+ + tRNA(Arg) + L-Arginyl-protein  (cytoplasm)
   Genes: ATE1